AGORA2 Streptococcus mutans 2VS1: Purine synthesis
Organism: Streptococcus mutans 2VS1
11 reactions and 11 genes.

1. adenylsuccinate lyase (ADSL1r), EC 4.3.2.2
   N6-(1,2-Dicarboxyethyl)-AMP ⇌ AMP + Fumarate  (cytosol)
   Genes: (SMU41_RS04605 or WP_002277770.1) or (WP_002277770.1 or SMU41_RS04605)

2. adenylosuccinate lyase (ADSL2r), EC 4.3.2.2
   (S)-2-[5-Amino-1-(5-phospho-D-ribosyl)imidazole-4-carboxamido]succinate ⇌ 5-Amino-1-(5-Phospho-D-ribosyl)imidazole-4-carboxamide + Fumarate  (cytosol)
   Genes: (SMU41_RS04605 or WP_002277770.1) or (SMU41_RS04605 or WP_002277770.1)

3. Phosphoribosylaminoimidazolecarboxamide Formyltransferase (AICART), EC 2.1.2.3
   10-Formyltetrahydrofolate + 5-Amino-1-(5-Phospho-D-ribosyl)imidazole-4-carboxamide ⇌ 5-Formamido-1-(5-phospho-D-ribosyl)imidazole-4-carboxamide + 5,6,7,8-Tetrahydrofolate  (cytosol)
   Genes: 857144.3.1071_12.peg

4. IMP Cyclohydrolase (IMPC), EC 2.1.2.3, 3.5.4.10
   H2O + IMP ⇌ 5-Formamido-1-(5-phospho-D-ribosyl)imidazole-4-carboxamide  (cytosol)
   Genes: 857144.3.1071_12.peg

5. Glutamine Phosphoribosyldiphosphate Amidotransferase (GLUPRT), EC 2.4.2.14
   L-glutamine + H2O + 5-Phospho-alpha-D-ribose 1-diphosphate → L-glutamate + Diphosphate + 5-Phospho-beta-D-ribosylamine  (cytosol)
   Genes: 857144.3.1066.peg

6. phosphoribosylglycinamide synthetase (PRAGS), EC 6.3.4.13
   ATP + Glycine + 5-Phospho-beta-D-ribosylamine → ADP + N1-(5-Phospho-D-ribosyl)glycinamide + H+ + phosphate  (cytosol)
   Genes: 857144.3.20.peg

7. phosphoribosylglycinamide formyltransferase, irreversible (GARFTi), EC 2.1.2.2
   10-Formyltetrahydrofolate + N1-(5-Phospho-D-ribosyl)glycinamide → N2-Formyl-N1-(5-phospho-D-ribosyl)glycinamide + H+ + 5,6,7,8-Tetrahydrofolate  (cytosol)
   Genes: 857144.3.1069_3.peg

8. Phosphoribosylformylglycinamidine Synthase (PRFGS), EC 6.3.5.3
   ATP + N2-Formyl-N1-(5-phospho-D-ribosyl)glycinamide + L-glutamine + H2O → ADP + 2-(Formamido)-N1-(5-phospho-D-ribosyl)acetamidine + L-glutamate + H+ + phosphate  (cytosol)
   Genes: 857144.3.1064_5_6.peg or 857144.3.1064_5_6.peg

9. phosphoribosylaminoimidazole synthase (PRAIS), EC 6.3.3.1
   ATP + 2-(Formamido)-N1-(5-phospho-D-ribosyl)acetamidine → ADP + 5-amino-1-(5-phospho-D-ribosyl)imidazole + 2 H+ + phosphate  (cytosol)
   Genes: 857144.3.1068_8.peg

10. Phosphoribosylaminoimidazole carboxylase (AIRC4), EC 4.1.1.21
   5-amino-1-(5-phospho-D-ribosyl)imidazole + ATP + Bicarbonate → 5-amino-1-(5-phospho-D-ribosyl)imidazole-4-carboxylate + ADP + H+ + phosphate  (cytosol)
   Genes: 857144.3.22_22.peg or 857144.3.23_9.peg

11. phosphoribosylaminoimidazolesuccinocarboxamide synthase (PRASCSi), EC 6.3.2.6
   5-amino-1-(5-phospho-D-ribosyl)imidazole-4-carboxylate + L-aspartate + ATP → (S)-2-[5-Amino-1-(5-phospho-D-ribosyl)imidazole-4-carboxamido]succinate + ADP + H+ + phosphate  (cytosol)
   Genes: 857144.3.1063_10.peg

Genes: SMU41_RS04605, WP_002277770.1, 857144.3.1071_12.peg, 857144.3.22_22.peg, 857144.3.23_9.peg, 857144.3.1069_3.peg, 857144.3.1066.peg, 857144.3.20.peg, 857144.3.1068_8.peg, 857144.3.1063_10.peg, 857144.3.1064_5_6.peg